# Metabolic pathways - Maridesulfovibrio salexigens (part 2 of 6)
KEGG pathway dsa01100
Organism: Maridesulfovibrio salexigens (Prokaryotes > Bacteria > Thermodesulfobacteriota > Maridesulfovibrio)
The steps and any description are KEGG's general ones. This genome's genes are matched to them by orthology.

[Biotin biosynthesis, pimeloyl-ACP/CoA => biotin (module M00123, complete in this genome)]
(3) 8-Amino-7-oxononanoate <=> 7,8-Diaminononanoate. S-Adenosyl-L-methionine + 8-Amino-7-oxononanoate <=> S-Adenosyl-4-methylthio-2-oxobutanoate + 7,8-Diaminononanoate (R03231, EC 2.6.1.62). Catalysed by adenosylmethionine---8-amino-7-oxononanoate aminotransferase: Desal_2978.
(4) 7,8-Diaminononanoate <=> Dethiobiotin. ATP + 7,8-Diaminononanoate + CO2 <=> ADP + Orthophosphate + Dethiobiotin (R03182, EC 6.3.3.3). Catalysed by dethiobiotin synthetase: Desal_2979.
(5) Dethiobiotin <=> Biotin. Dethiobiotin + Sulfur donor + 2 S-Adenosyl-L-methionine + 2 e- + 2 H+ <=> Biotin + 2 L-Methionine + 2 5'-Deoxyadenosine (R01078, EC 2.8.1.6). Catalysed by biotin synthase: Desal_0368, Desal_1338, Desal_2977.

[Adenine ribonucleotide biosynthesis, IMP => ADP,ATP (module M00049, complete in this genome)]
(1) IMP <=> N6-(1,2-Dicarboxyethyl)-AMP. GTP + IMP + L-Aspartate <=> GDP + Orthophosphate + N6-(1,2-Dicarboxyethyl)-AMP (R01135, EC 6.3.4.4). Catalysed by adenylosuccinate synthase: Desal_1460.
(2) N6-(1,2-Dicarboxyethyl)-AMP <=> AMP. N6-(1,2-Dicarboxyethyl)-AMP <=> Fumarate + AMP (R01083, EC 4.3.2.2). Catalysed by adenylosuccinate lyase: Desal_3228.
(3) AMP <=> ADP. ATP + AMP <=> 2 ADP (R00127, EC 2.7.4.3). Catalysed by adenylate kinase: Desal_1973.
(4) ADP <=> ATP. ATP + NDP <=> ADP + Nucleoside triphosphate (R00331, EC 2.7.4.6). Catalysed by nucleoside-diphosphate kinase: Desal_1616.

[CMP-KDO biosynthesis, ribulose-5P => CMP-KDO (module M00063, complete in this genome)]
(1) D-Ribulose 5-phosphate <=> D-Arabinose 5-phosphate. D-Arabinose 5-phosphate <=> D-Ribulose 5-phosphate (R01530, EC 5.3.1.13). Catalysed by arabinose-5-phosphate isomerase: Desal_3602.
(2) D-Arabinose 5-phosphate <=> 3-Deoxy-D-manno-octulosonate 8-phosphate. 3-Deoxy-D-manno-octulosonate 8-phosphate + Orthophosphate <=> Phosphoenolpyruvate + D-Arabinose 5-phosphate + H2O (R03254, EC 2.5.1.55). Catalysed by 2-dehydro-3-deoxyphosphooctonate aldolase (KDO 8-P synthase): Desal_2260.
(3) 3-Deoxy-D-manno-octulosonate 8-phosphate <=> 3-Deoxy-D-manno-octulosonate. 3-Deoxy-D-manno-octulosonate 8-phosphate + H2O <=> 3-Deoxy-D-manno-octulosonate + Orthophosphate (R03350, EC 3.1.3.45). Catalysed by 3-deoxy-D-manno-octulosonate 8-phosphate phosphatase (KDO 8-P phosphatase): Desal_2259.
(4) 3-Deoxy-D-manno-octulosonate <=> CMP-3-deoxy-D-manno-octulosonate. CTP + 3-Deoxy-D-manno-octulosonate <=> Diphosphate + CMP-3-deoxy-D-manno-octulosonate (R03351, EC 2.7.7.38). Catalysed by 3-deoxy-manno-octulosonate cytidylyltransferase (CMP-KDO synthetase): Desal_0979.

[Citrate cycle, first carbon oxidation, oxaloacetate => 2-oxoglutarate (module M00010, complete in this genome)]
(1) Oxaloacetate + Acetyl-CoA <=> Citrate. Citrate + CoA <=> Acetyl-CoA + H2O + Oxaloacetate (R00351, EC 2.3.3.1). Catalysed by citrate synthase: Desal_0827.
(2) Citrate <=> Isocitrate. Reaction R01325 then R01900 or R01324. No gene is listed for this step.
(3) Isocitrate <=> 2-Oxoglutarate. Isocitrate + NADP+ <=> Oxalosuccinate + NADPH + H+ (R01899, EC 1.1.1.42). Catalysed by isocitrate dehydrogenase: Desal_1093. Then: Oxalosuccinate <=> 2-Oxoglutarate + CO2 (R00268, EC 1.1.1.42). Catalysed by isocitrate dehydrogenase: Desal_1093. Alternatively: Isocitrate + NADP+ <=> 2-Oxoglutarate + CO2 + NADPH + H+ (R00267, EC 1.1.1.42). Catalysed by isocitrate dehydrogenase: Desal_1093.

[Glycine cleavage system (module M00621, complete in this genome)]
(1) Glycine + Lipoylprotein <=> [Protein]-S8-aminomethyldihydrolipoyllysine + CO2 (R03425, EC 1.4.4.2). Catalysed by glycine cleavage system P protein (glycine dehydrogenase) subunit 1: Desal_2995; glycine cleavage system P protein (glycine dehydrogenase) subunit 2: Desal_2996.
(2) [Protein]-S8-aminomethyldihydrolipoyllysine + Tetrahydrofolate <=> Dihydrolipoylprotein + 5,10-Methylenetetrahydrofolate + Ammonia (R04125, EC 2.1.2.10). Catalysed by glycine cleavage system T protein (aminomethyltransferase): Desal_1927.
(3) Dihydrolipoylprotein <=> Lipoylprotein. Dihydrolipoylprotein + NAD+ <=> Lipoylprotein + NADH + H+ (R03815, EC 1.8.1.4). Catalysed by dihydrolipoyl dehydrogenase: Desal_2997, Desal_3027.
(4) From the substrate of step 2: Glycine + Tetrahydrofolate <=> Ammonia + 5,10-Methylenetetrahydrofolate. Glycine + Tetrahydrofolate + NAD+ <=> 5,10-Methylenetetrahydrofolate + Ammonia + CO2 + NADH + H+ (R01221, EC 1.4.1.27). Catalysed by glycine cleavage system P protein (glycine dehydrogenase) subunit 1: Desal_2995; glycine cleavage system P protein (glycine dehydrogenase) subunit 2: Desal_2996; dihydrolipoyl dehydrogenase: Desal_2997, Desal_3027; glycine cleavage system T protein (aminomethyltransferase): Desal_1927; glycine cleavage system H protein: Desal_2994, Desal_3026.

[Galactose degradation, Leloir pathway, galactose => alpha-D-glucose-1P (module M00632, complete in this genome)]
(1) D-Galactose <=> alpha-D-Galactose (R10619, EC 5.1.3.3). Catalysed by aldose 1-epimerase: Desal_0505.
(2) alpha-D-Galactose <=> alpha-D-Galactose 1-phosphate. ATP + alpha-D-Galactose <=> ADP + alpha-D-Galactose 1-phosphate (R01092, EC 2.7.1.6). Catalysed by galactokinase: Desal_0507.
(3) alpha-D-Galactose 1-phosphate + UDP-glucose <=> UDP-alpha-D-galactose + D-Glucose 1-phosphate. UDP-glucose + alpha-D-Galactose 1-phosphate <=> D-Glucose 1-phosphate + UDP-alpha-D-galactose (R00955, EC 2.7.7.12). Catalysed by UDPglucose--hexose-1-phosphate uridylyltransferase: Desal_0508.
(4) UDP-alpha-D-galactose <=> UDP-glucose. UDP-glucose <=> UDP-alpha-D-galactose (R00291, EC 5.1.3.2). Catalysed by UDP-glucose 4-epimerase: Desal_2033, Desal_2682.

[Leucine biosynthesis, 2-oxoisovalerate => 2-oxoisocaproate (module M00432, complete in this genome)]
(1) 3-Methyl-2-oxobutanoic acid + Acetyl-CoA <=> alpha-Isopropylmalate. alpha-Isopropylmalate + CoA <=> Acetyl-CoA + 3-Methyl-2-oxobutanoic acid + H2O (R01213, EC 2.3.3.13). Catalysed by 2-isopropylmalate synthase: Desal_1582, Desal_1998.
(2) alpha-Isopropylmalate => (2R,3S)-3-Isopropylmalate. alpha-Isopropylmalate <=> 2-Isopropylmaleate + H2O (R03968, EC 4.2.1.33). Catalysed by 3-isopropylmalate/(R)-2-methylmalate dehydratase large subunit: Desal_1583; 3-isopropylmalate/(R)-2-methylmalate dehydratase small subunit: Desal_1584. Then: (2R,3S)-3-Isopropylmalate <=> 2-Isopropylmaleate + H2O (R04001, EC 4.2.1.33). Catalysed by 3-isopropylmalate/(R)-2-methylmalate dehydratase large subunit: Desal_1583; 3-isopropylmalate/(R)-2-methylmalate dehydratase small subunit: Desal_1584.
(3) (2R,3S)-3-Isopropylmalate <=> 4-Methyl-2-oxopentanoate. (2R,3S)-3-Isopropylmalate + NAD+ <=> (2S)-2-Isopropyl-3-oxosuccinate + NADH + H+ (R04426, EC 1.1.1.85). Catalysed by 3-isopropylmalate dehydrogenase: Desal_1585. Then: 4-Methyl-2-oxopentanoate + CO2 <=> (2S)-2-Isopropyl-3-oxosuccinate (R01652). Non-enzymatic.

[Dissimilatory sulfate reduction, sulfate => H2S (module M00596, complete in this genome)]
(1) Sulfate <=> Adenylyl sulfate. ATP + Sulfate <=> Diphosphate + Adenylyl sulfate (R00529, EC 2.7.7.4). Catalysed by sulfate adenylyltransferase: Desal_0228.
(2) Adenylyl sulfate <=> Sulfite. AMP + Sulfite + FAD <=> Adenylyl sulfate + FADH2 (R08553, EC 1.8.99.2). Catalysed by adenylylsulfate reductase, subunit A: Desal_0230; adenylylsulfate reductase, subunit B: Desal_0229.
(3) Sulfite <=> Protein-trisulfide. Protein-trisulfide + NAD+ + 3 H2O <=> Protein dithiol + Sulfite + NADH + H+ (R00861, EC 1.8.1.22). Catalysed by dissimilatory sulfite reductase alpha subunit: Desal_0787; dissimilatory sulfite reductase beta subunit: Desal_0788.
(4) Protein-trisulfide <=> Hydrogen sulfide. Hydrogen sulfide + Protein dithiol + 2 p-Benzoquinone <=> Protein-trisulfide + 2 Hydroquinone (R13227, EC 1.8.5.10). Catalysed by [DsrC]-trisulfide reductase subunit M: Desal_0186; [DsrC]-trisulfide reductase subunit K: Desal_0185; [DsrC]-trisulfide reductase subunit J: Desal_0184; [DsrC]-trisulfide reductase subunit O: Desal_0183; [DsrC]-trisulfide reductase subunit P: Desal_0182.

[Pyruvate oxidation, pyruvate => acetyl-CoA (module M00307, complete in this genome)]
(1) Pyruvate + Thiamin diphosphate => 2-(alpha-Hydroxyethyl)thiamine diphosphate. Pyruvate + Thiamin diphosphate <=> 2-(alpha-Hydroxyethyl)thiamine diphosphate + CO2 (R00014, EC 2.2.1.6). Catalysed by acetolactate synthase I/II/III large subunit: Desal_1769, Desal_2398; acetolactate synthase I/III small subunit: Desal_1479, Desal_1770, Desal_2397.
(2) 2-(alpha-Hydroxyethyl)thiamine diphosphate + Enzyme N6-(lipoyl)lysine => [Dihydrolipoyllysine-residue acetyltransferase] S-acetyldihydrolipoyllysine + Thiamin diphosphate. Reaction R03270. No gene is listed for this step.
(3) [Dihydrolipoyllysine-residue acetyltransferase] S-acetyldihydrolipoyllysine => Acetyl-CoA + Enzyme N6-(dihydrolipoyl)lysine. Reaction R02569. No gene is listed for this step.
- Alternative to steps 1-3: Pyruvate <=> Acetyl-CoA. Pyruvate + CoA + NAD+ <=> Acetyl-CoA + CO2 + NADH + H+ (R00209, EC 1.2.1.104). Catalysed by dihydrolipoyl dehydrogenase: Desal_2997, Desal_3027. Alternatively: 2 Reduced ferredoxin + Acetyl-CoA + CO2 + 2 H+ <=> 2 Oxidized ferredoxin + Pyruvate + CoA (R01196, EC 1.2.7.1, 1.2.7.11). Catalysed by 2-oxoglutarate/2-oxoacid ferredoxin oxidoreductase subunit alpha: Desal_1527, Desal_3825; 2-oxoglutarate/2-oxoacid ferredoxin oxidoreductase subunit beta: Desal_1528, Desal_3824; pyruvate-ferredoxin/flavodoxin oxidoreductase: Desal_0729. Alternatively: Pyruvate + CoA + Oxidized flavodoxin <=> Acetyl-CoA + CO2 + Reduced flavodoxin (R10866, EC 1.2.8.1). Catalysed by pyruvate-ferredoxin/flavodoxin oxidoreductase: Desal_0729.
(4) Enzyme N6-(dihydrolipoyl)lysine <=> Enzyme N6-(lipoyl)lysine. Enzyme N6-(dihydrolipoyl)lysine + NAD+ <=> Enzyme N6-(lipoyl)lysine + NADH + H+ (R07618, EC 1.8.1.4). Catalysed by dihydrolipoyl dehydrogenase: Desal_2997, Desal_3027.

[dTDP-L-Rha biosynthesis, Glc-1P => dTDP-L-Rha (module M00793, complete in this genome)]
(1) D-Glucose 1-phosphate <=> dTDP-glucose. dTTP + D-Glucose 1-phosphate <=> Diphosphate + dTDP-glucose (R02328, EC 2.7.7.24). Catalysed by glucose-1-phosphate thymidylyltransferase: Desal_2624.
(2) dTDP-glucose <=> dTDP-4-oxo-6-deoxy-D-glucose. dTDP-glucose <=> dTDP-4-oxo-6-deoxy-D-glucose + H2O (R06513, EC 4.2.1.46). Catalysed by dTDP-glucose 4,6-dehydratase: Desal_1645.
(3) dTDP-4-oxo-6-deoxy-D-glucose <=> dTDP-4-dehydro-beta-L-rhamnose (R06514, EC 5.1.3.13). Catalysed by dTDP-4-dehydrorhamnose 3,5-epimerase: Desal_1041.
(4) dTDP-4-dehydro-beta-L-rhamnose <=> dTDP-L-rhamnose. dTDP-L-rhamnose + NADP+ <=> dTDP-4-dehydro-beta-L-rhamnose + NADPH + H+ (R02777, EC 1.1.1.133). Catalysed by dTDP-4-dehydrorhamnose reductase: Desal_0553, Desal_1644.

[C10-C20 isoprenoid biosynthesis, bacteria (module M00364, complete in this genome)]
(1) Dimethylallyl diphosphate + Isopentenyl diphosphate <=> Geranyl diphosphate. Dimethylallyl diphosphate + Isopentenyl diphosphate <=> Diphosphate + Geranyl diphosphate (R01658, EC 2.5.1.1). Catalysed by geranylgeranyl diphosphate synthase, type II: Desal_0739.
(2) Geranyl diphosphate + Isopentenyl diphosphate <=> trans,trans-Farnesyl diphosphate. Geranyl diphosphate + Isopentenyl diphosphate <=> Diphosphate + trans,trans-Farnesyl diphosphate (R02003, EC 2.5.1.10). Catalysed by geranylgeranyl diphosphate synthase, type II: Desal_0739.
(3) trans,trans-Farnesyl diphosphate + Isopentenyl diphosphate <=> Geranylgeranyl diphosphate. trans,trans-Farnesyl diphosphate + Isopentenyl diphosphate <=> Diphosphate + Geranylgeranyl diphosphate (R02061, EC 2.5.1.29). Catalysed by geranylgeranyl diphosphate synthase, type II: Desal_0739.

[Proline biosynthesis, glutamate => proline (module M00015, complete in this genome)]
(1) L-Glutamate <=> L-Glutamyl 5-phosphate. ATP + L-Glutamate <=> ADP + L-Glutamyl 5-phosphate (R00239, EC 2.7.2.11). Catalysed by glutamate 5-kinase: Desal_0851.
(2) L-Glutamyl 5-phosphate <=> L-Glutamate 5-semialdehyde. L-Glutamate 5-semialdehyde + Orthophosphate + NADP+ <=> L-Glutamyl 5-phosphate + NADPH + H+ (R03313, EC 1.2.1.41). Catalysed by glutamate-5-semialdehyde dehydrogenase: Desal_1535.
(3) L-Glutamate 5-semialdehyde <=> (S)-1-Pyrroline-5-carboxylate. L-Glutamate 5-semialdehyde <=> (S)-1-Pyrroline-5-carboxylate + H2O (R03314). Non-enzymatic.
(4) (S)-1-Pyrroline-5-carboxylate <=> L-Proline. L-Proline + NADP+ <=> (S)-1-Pyrroline-5-carboxylate + NADPH + H+ (R01251, EC 1.5.1.2). Catalysed by pyrroline-5-carboxylate reductase: Desal_1615.

[UDP-Glc biosynthesis, Glc => UDP-Glc (module M00549, complete in this genome)]
(1) alpha-D-Glucose <=> alpha-D-Glucose 6-phosphate. Reaction R01786 (Desal_2459), as in step 1 of module M00001.
(2) alpha-D-Glucose 6-phosphate <=> D-Glucose 1-phosphate. D-Glucose 1-phosphate <=> alpha-D-Glucose 6-phosphate (R00959, EC 5.4.2.2). Catalysed by phosphoglucomutase: Desal_1293; phosphomannomutase / phosphoglucomutase: Desal_0173.
(3) D-Glucose 1-phosphate <=> UDP-glucose. UTP + D-Glucose 1-phosphate <=> Diphosphate + UDP-glucose (R00289, EC 2.7.7.9). Catalysed by UTP--glucose-1-phosphate uridylyltransferase: Desal_1798.

[Phosphatidylethanolamine (PE) biosynthesis, PA => PS => PE (module M00093, complete in this genome)]
(1) Phosphatidate <=> CDP-diacylglycerol. CTP + Phosphatidate <=> Diphosphate + CDP-diacylglycerol (R01799, EC 2.7.7.41). Catalysed by phosphatidate cytidylyltransferase: Desal_1254.
(2) CDP-diacylglycerol <=> Phosphatidylserine. CDP-diacylglycerol + L-Serine <=> CMP + Phosphatidylserine (R01800, EC 2.7.8.8). Catalysed by CDP-diacylglycerol---serine O-phosphatidyltransferase: Desal_1581.
(3) Phosphatidylserine <=> Phosphatidylethanolamine. Phosphatidylserine <=> Phosphatidylethanolamine + CO2 (R02055, EC 4.1.1.65). Catalysed by phosphatidylserine decarboxylase: Desal_1102, Desal_2208.

[Arginine biosynthesis, ornithine => arginine (module M00844, complete in this genome)]
(1) Carbamoyl phosphate + L-Ornithine <=> L-Citrulline. Carbamoyl phosphate + L-Ornithine <=> Orthophosphate + L-Citrulline (R01398, EC 2.1.3.3). Catalysed by ornithine carbamoyltransferase: Desal_1784.
(2) L-Citrulline + L-Aspartate <=> N-(L-Arginino)succinate. ATP + L-Citrulline + L-Aspartate <=> AMP + Diphosphate + N-(L-Arginino)succinate (R01954, EC 6.3.4.5). Catalysed by argininosuccinate synthase: Desal_1785.
(3) N-(L-Arginino)succinate <=> L-Arginine + Fumarate. N-(L-Arginino)succinate <=> Fumarate + L-Arginine (R01086, EC 4.3.2.1). Catalysed by argininosuccinate lyase: Desal_1786.

[Heme biosynthesis, archaea, siroheme => heme (module M00847, complete in this genome)]
(1) Siroheme <=> 12,18-Didecarboxysiroheme. Siroheme <=> 12,18-Didecarboxysiroheme + 2 CO2 (R12000, EC 4.1.1.111). Catalysed by siroheme decarboxylase: Desal_0752, Desal_1239.
(2) 12,18-Didecarboxysiroheme <=> Fe-coproporphyrin III (R12001). Catalysed by Fe-coproporphyrin III synthase: Desal_1242.
(3) Fe-coproporphyrin III <=> Heme. Fe-coproporphyrin III + 2 S-Adenosyl-L-methionine <=> Heme + 2 CO2 + 2 5'-Deoxyadenosine + 2 L-Methionine (R12002, EC 1.3.98.6). Catalysed by AdoMet-dependent heme synthase: Desal_1240.

[GDP-Man biosynthesis, Fru-6P => GDP-Man (module M01000, complete in this genome)]
(1) D-Fructose 6-phosphate <=> D-Mannose 6-phosphate. D-Mannose 6-phosphate <=> D-Fructose 6-phosphate (R00772, EC 5.3.1.8). Catalysed by mannose-1-phosphate guanylyltransferase / mannose-6-phosphate isomerase: Desal_0567.
(2) D-Mannose 6-phosphate <=> D-Mannose 1-phosphate (R01818, EC 5.4.2.8). Catalysed by phosphomannomutase / phosphoglucomutase: Desal_0173.
(3) D-Mannose 1-phosphate <=> GDP-mannose. GTP + D-Mannose 1-phosphate <=> Diphosphate + GDP-mannose (R00885, EC 2.7.7.13). Catalysed by mannose-1-phosphate guanylyltransferase / mannose-6-phosphate isomerase: Desal_0567.

[Cysteine biosynthesis, serine => cysteine (module M00021, complete in this genome)]
(1) L-Serine <=> O-Acetyl-L-serine. L-Serine + Acetyl-CoA <=> O-Acetyl-L-serine + CoA (R00586, EC 2.3.1.30). Catalysed by serine O-acetyltransferase: Desal_0137.
(2) O-Acetyl-L-serine + Hydrogen sulfide <=> L-Cysteine. O-Acetyl-L-serine + Hydrogen sulfide <=> L-Cysteine + Acetate (R00897, EC 2.5.1.47). Catalysed by cysteine synthase: Desal_0136.

[Phosphate acetyltransferase-acetate kinase pathway, acetyl-CoA => acetate (module M00579, complete in this genome)]
(1) Acetyl-CoA <=> Acetyl phosphate. Acetyl-CoA + Orthophosphate <=> CoA + Acetyl phosphate (R00230, EC 2.3.1.8). Catalysed by phosphate acetyltransferase: Desal_0727, Desal_2570.
(2) Acetyl phosphate <=> Acetate. ATP + Acetate <=> ADP + Acetyl phosphate (R00315, EC 2.7.2.1). Catalysed by acetate kinase: Desal_2569.

[Lipoic acid biosynthesis, plants and bacteria, octanoyl-ACP => dihydrolipoyl-E2/H (module M00881, complete in this genome)]
(1) Octanoyl-[acp] <=> [Lipoyl-carrier protein E2]-N6-octanoyl-L-lysine. Reaction R12427. No gene is listed for this step.
(2) [Lipoyl-carrier protein E2]-N6-octanoyl-L-lysine <=> Enzyme N6-(dihydrolipoyl)lysine. [Lipoyl-carrier protein E2]-N6-octanoyl-L-lysine + [Fe-S] cluster scaffold protein carrying a [4Fe-4S]2+ cluster + 2 S-Adenosyl-L-methionine + 2 Reduced [2Fe-2S] ferredoxin + 8 H+ <=> Enzyme N6-(dihydrolipoyl)lysine + [Fe-S] cluster scaffold protein + 2 Hydrogen sulfide + 4 Fe2+ + 2 L-Methionine + 2 5'-Deoxyadenosine + 2 Oxidized [2Fe-2S] ferredoxin (R12423, EC 2.8.1.8). Catalysed by lipoyl synthase: Desal_2806, Desal_3025.
(3) From the substrate of step 1: Octanoyl-[acp] <=> [Glycine cleavage system H]-N6-octanoyl-L-lysine. Reaction R12428. No gene is listed for this step.
(4) [Glycine cleavage system H]-N6-octanoyl-L-lysine <=> Dihydrolipoylprotein. [Glycine cleavage system H]-N6-octanoyl-L-lysine + [Fe-S] cluster scaffold protein carrying a [4Fe-4S]2+ cluster + 2 S-Adenosyl-L-methionine + 2 Reduced [2Fe-2S] ferredoxin + 8 H+ <=> Dihydrolipoylprotein + [Fe-S] cluster scaffold protein + 2 Hydrogen sulfide + 4 Fe2+ + 2 L-Methionine + 2 5'-Deoxyadenosine + 2 Oxidized [2Fe-2S] ferredoxin (R12424, EC 2.8.1.8). Catalysed by lipoyl synthase: Desal_2806, Desal_3025.

[Proline degradation, proline => glutamate (module M00970, complete in this genome)]
(1) L-Proline <=> (S)-1-Pyrroline-5-carboxylate. L-Proline + Quinone <=> (S)-1-Pyrroline-5-carboxylate + Hydroquinone (R01253, EC 1.5.5.2). Catalysed by RHH-type transcriptional regulator, proline utilization regulon repressor / proline dehydrogenase / delta 1-pyrroline-5-carboxylate dehydrogenase: Desal_1224.
(2) (S)-1-Pyrroline-5-carboxylate <=> L-Glutamate 5-semialdehyde. L-Glutamate 5-semialdehyde <=> (S)-1-Pyrroline-5-carboxylate + H2O (R03314). Non-enzymatic.
(3) L-Glutamate 5-semialdehyde <=> L-Glutamate. L-Glutamate 5-semialdehyde + NADP+ + H2O <=> L-Glutamate + NADPH + H+ (R13148, EC 1.2.1.88). Catalysed by RHH-type transcriptional regulator, proline utilization regulon repressor / proline dehydrogenase / delta 1-pyrroline-5-carboxylate dehydrogenase: Desal_1224.

[UDP-GlcA/GalA biosynthesis, UDP-Glc => UDP-GlcA => UDP-GalA (module M00999, complete in this genome)]
(1) UDP-glucose <=> UDP-glucuronate. UDP-glucose + H2O + 2 NAD+ <=> UDP-glucuronate + 2 NADH + 2 H+ (R00286, EC 1.1.1.22). Catalysed by UDPglucose 6-dehydrogenase: Desal_1991.
(2) UDP-glucuronate <=> UDP-D-galacturonate (R01385, EC 5.1.3.6). Catalysed by UDP-glucuronate 4-epimerase: Desal_3834.

[Cobalamin biosynthesis, anaerobic, uroporphyrinogen III => sirohydrochlorin => cobyrinate a,c-diamide (module M00924, partly present)]
(1) Uroporphyrinogen III <=> Precorrin 2. 2 S-Adenosyl-L-methionine + Uroporphyrinogen III <=> 2 S-Adenosyl-L-homocysteine + Precorrin 2 (R03194, EC 2.1.1.107). Catalysed by uroporphyrinogen III methyltransferase / synthase: Desal_0251.
(2) Precorrin 2 <=> Sirohydrochlorin. Precorrin 2 + NAD+ <=> Sirohydrochlorin + NADH + H+ (R03947, EC 1.3.1.76). Catalysed by precorrin-2 dehydrogenase: Desal_1968.
(3) Sirohydrochlorin <=> Cobalt-sirohydrochlorin. Sirohydrochlorin + Cobalt ion <=> Cobalt-sirohydrochlorin + 2 H+ (R05807, EC 4.99.1.3). Catalysed by sirohydrochlorin cobaltochelatase: Desal_2307, Desal_2802.
(4) Cobalt-sirohydrochlorin <=> Cobalt-factor III. Cobalt-sirohydrochlorin + S-Adenosyl-L-methionine <=> Cobalt-factor III + S-Adenosyl-L-homocysteine (R05808, EC 2.1.1.151). Catalysed by precorrin-2/cobalt-factor-2 C20-methyltransferase: Desal_2303.
(5) Cobalt-factor III <=> Cobalt-precorrin 4. S-Adenosyl-L-methionine + Cobalt-factor III + Reduced acceptor <=> S-Adenosyl-L-homocysteine + Cobalt-precorrin 4 + Acceptor (R11580, EC 2.1.1.272). Catalysed by precorrin-3B C17-methyltransferase / cobalt-factor III methyltransferase: Desal_0755.
(6) Cobalt-precorrin 4 <=> Cobalt-precorrin 5A. Cobalt-precorrin 4 + S-Adenosyl-L-methionine <=> Cobalt-precorrin 5A + S-Adenosyl-L-homocysteine (R05810, EC 2.1.1.271). Catalysed by precorrin-4/cobalt-precorrin-4 C11-methyltransferase: Desal_0264.
(7) Cobalt-precorrin 5A <=> Cobalt-precorrin 5B. Cobalt-precorrin 5A + H2O <=> Cobalt-precorrin 5B + Acetaldehyde (R07772, EC 3.7.1.12). Catalysed by cobalt-precorrin 5A hydrolase: Desal_0754.
(8) Cobalt-precorrin 5B <=> Cobalt-precorrin 6. Cobalt-precorrin 5B + S-Adenosyl-L-methionine <=> Cobalt-precorrin 6 + S-Adenosyl-L-homocysteine (R07773, EC 2.1.1.195). Catalysed by cobalt-precorrin-5B (C1)-methyltransferase: Desal_0267.
(9) Cobalt-precorrin 6 <=> Cobalt-dihydro-precorrin 6. Reaction R05812. No gene is listed for this step.
(10) Cobalt-dihydro-precorrin 6 <=> Cobalt-precorrin 7. Cobalt-dihydro-precorrin 6 + S-Adenosyl-L-methionine <=> Cobalt-precorrin 7 + S-Adenosyl-L-homocysteine + CO2 (R07774, EC 2.1.1.196). Catalysed by precorrin-6B C5,15-methyltransferase / cobalt-precorrin-6B C5,C15-methyltransferase: Desal_0265.
(11) Cobalt-precorrin 7 <=> Cobalt-precorrin 8. Cobalt-precorrin 7 + S-Adenosyl-L-methionine <=> Cobalt-precorrin 8 + S-Adenosyl-L-homocysteine (R07775, EC 2.1.1.289). Catalysed by precorrin-6B C5,15-methyltransferase / cobalt-precorrin-6B C5,C15-methyltransferase: Desal_0265.
(12) Cobalt-precorrin 8 <=> Cobyrinate (R05814, EC 5.4.99.60). Catalysed by precorrin-8X/cobalt-precorrin-8 methylmutase: Desal_1524.
(13) Cobyrinate <=> Cob(II)yrinate a,c diamide. Cobyrinate + 2 L-Glutamine + 2 ATP + 2 H2O <=> Cob(II)yrinate a,c diamide + 2 L-Glutamate + 2 ADP + 2 Orthophosphate (R05815, EC 6.3.5.11). Catalysed by cobyrinic acid a,c-diamide synthase: Desal_0269, Desal_0790.

[De novo purine biosynthesis, PRPP + glutamine => IMP (module M00048, partly present)]
(1) 5-Phospho-alpha-D-ribose 1-diphosphate + L-Glutamine <=> 5-Phosphoribosylamine. 5-Phosphoribosylamine + Diphosphate + L-Glutamate <=> L-Glutamine + 5-Phospho-alpha-D-ribose 1-diphosphate + H2O (R01072, EC 2.4.2.14). Catalysed by amidophosphoribosyltransferase: Desal_2170.
(2) 5-Phosphoribosylamine <=> 5'-Phosphoribosylglycinamide. ATP + 5-Phosphoribosylamine + Glycine <=> ADP + Orthophosphate + 5'-Phosphoribosylglycinamide (R04144, EC 6.3.4.13). Catalysed by phosphoribosylamine---glycine ligase: Desal_3434.
(3) 5'-Phosphoribosylglycinamide <=> 5'-Phosphoribosyl-N-formylglycinamide. 10-Formyltetrahydrofolate + 5'-Phosphoribosylglycinamide <=> Tetrahydrofolate + 5'-Phosphoribosyl-N-formylglycinamide (R04325, EC 2.1.2.2). Catalysed by phosphoribosylglycinamide formyltransferase 1: Desal_0252. Alternatively: Formate + ATP + 5'-Phosphoribosylglycinamide <=> ADP + Orthophosphate + 5'-Phosphoribosyl-N-formylglycinamide (R06974, EC 6.3.1.21). Catalysed by phosphoribosylglycinamide formyltransferase 2: Desal_2014.
(4) 5'-Phosphoribosyl-N-formylglycinamide <=> 2-(Formamido)-N1-(5'-phosphoribosyl)acetamidine. ATP + 5'-Phosphoribosyl-N-formylglycinamide + L-Glutamine + H2O <=> ADP + Orthophosphate + 2-(Formamido)-N1-(5'-phosphoribosyl)acetamidine + L-Glutamate (R04463, EC 6.3.5.3). Catalysed by phosphoribosylformylglycinamidine synthase subunit PurQ / glutaminase: Desal_2262; phosphoribosylformylglycinamidine synthase subunit PurSL: Desal_0765.
(5) 2-(Formamido)-N1-(5'-phosphoribosyl)acetamidine <=> Aminoimidazole ribotide. ATP + 2-(Formamido)-N1-(5'-phosphoribosyl)acetamidine <=> ADP + Orthophosphate + Aminoimidazole ribotide (R04208, EC 6.3.3.1). Catalysed by phosphoribosylformylglycinamidine cyclo-ligase: Desal_3132.
(6) Aminoimidazole ribotide <=> 5-Carboxyamino-1-(5-phospho-D-ribosyl)imidazole. Reaction R07404. No gene is listed for this step.
(7) 5-Carboxyamino-1-(5-phospho-D-ribosyl)imidazole <=> 1-(5-Phospho-D-ribosyl)-5-amino-4-imidazolecarboxylate (R07405, EC 5.4.99.18). Catalysed by 5-(carboxyamino)imidazole ribonucleotide mutase: Desal_3433.
(8) 1-(5-Phospho-D-ribosyl)-5-amino-4-imidazolecarboxylate <=> 1-(5'-Phosphoribosyl)-5-amino-4-(N-succinocarboxamide)-imidazole. ATP + 1-(5-Phospho-D-ribosyl)-5-amino-4-imidazolecarboxylate + L-Aspartate <=> ADP + Orthophosphate + 1-(5'-Phosphoribosyl)-5-amino-4-(N-succinocarboxamide)-imidazole (R04591, EC 6.3.2.6). Catalysed by phosphoribosylaminoimidazole-succinocarboxamide synthase: Desal_2021.
(9) 1-(5'-Phosphoribosyl)-5-amino-4-(N-succinocarboxamide)-imidazole <=> 1-(5'-Phosphoribosyl)-5-amino-4-imidazolecarboxamide. 1-(5'-Phosphoribosyl)-5-amino-4-(N-succinocarboxamide)-imidazole <=> Fumarate + 1-(5'-Phosphoribosyl)-5-amino-4-imidazolecarboxamide (R04559, EC 4.3.2.2). Catalysed by adenylosuccinate lyase: Desal_3228.
(10) 1-(5'-Phosphoribosyl)-5-amino-4-imidazolecarboxamide <=> 1-(5'-Phosphoribosyl)-5-formamido-4-imidazolecarboxamide. 10-Formyltetrahydrofolate + 1-(5'-Phosphoribosyl)-5-amino-4-imidazolecarboxamide <=> Tetrahydrofolate + 1-(5'-Phosphoribosyl)-5-formamido-4-imidazolecarboxamide (R04560, EC 2.1.2.3). Catalysed by phosphoribosylaminoimidazolecarboxamide formyltransferase / IMP cyclohydrolase: Desal_1457.
(11) 1-(5'-Phosphoribosyl)-5-formamido-4-imidazolecarboxamide <=> IMP. IMP + H2O <=> 1-(5'-Phosphoribosyl)-5-formamido-4-imidazolecarboxamide (R01127, EC 3.5.4.10). Catalysed by phosphoribosylaminoimidazolecarboxamide formyltransferase / IMP cyclohydrolase: Desal_1457.

[Tetrahydrofolate biosynthesis, GTP => THF (module M00126, partly present)]
(1) GTP <=> Formamidopyrimidine nucleoside triphosphate. GTP + H2O <=> Formamidopyrimidine nucleoside triphosphate (R00428, EC 3.5.4.16). Catalysed by GTP cyclohydrolase IB: Desal_2991.
(2) Formamidopyrimidine nucleoside triphosphate <=> 2,5-Diaminopyrimidine nucleoside triphosphate. Formamidopyrimidine nucleoside triphosphate + H2O <=> 2,5-Diaminopyrimidine nucleoside triphosphate + Formate (R05046, EC 3.5.4.16). Catalysed by GTP cyclohydrolase IB: Desal_2991.
(3) 2,5-Diaminopyrimidine nucleoside triphosphate <=> 2,5-Diamino-6-(5'-triphosphoryl-3',4'-trihydroxy-2'-oxopentyl)-amino-4-oxopyrimidine (R05048, EC 3.5.4.16). Catalysed by GTP cyclohydrolase IB: Desal_2991.
(4) 2,5-Diamino-6-(5'-triphosphoryl-3',4'-trihydroxy-2'-oxopentyl)-amino-4-oxopyrimidine <=> 7,8-Dihydroneopterin 3'-triphosphate. 7,8-Dihydroneopterin 3'-triphosphate + H2O <=> 2,5-Diamino-6-(5'-triphosphoryl-3',4'-trihydroxy-2'-oxopentyl)-amino-4-oxopyrimidine (R04639, EC 3.5.4.16). Catalysed by GTP cyclohydrolase IB: Desal_2991.
(5) 7,8-Dihydroneopterin 3'-triphosphate <=> Dihydroneopterin phosphate. Reaction R04638. No gene is listed for this step.
(6) Dihydroneopterin phosphate <=> 7,8-Dihydroneopterin. Reaction R04621. No gene is listed for this step.
- Alternative to steps 5-6: 7,8-Dihydroneopterin 3'-triphosphate <=> 7,8-Dihydroneopterin. 7,8-Dihydroneopterin 3'-triphosphate + 3 H2O <=> 7,8-Dihydroneopterin + 3 Orthophosphate (R04620, EC 3.1.3.1). Catalysed by alkaline phosphatase: Desal_1742, Desal_2053.
(7) 7,8-Dihydroneopterin <=> 6-(Hydroxymethyl)-7,8-dihydropterin. Reaction R03504. No gene is listed for this step.
(8) 6-(Hydroxymethyl)-7,8-dihydropterin <=> 6-Hydroxymethyl-7,8-dihydropterin diphosphate. ATP + 6-(Hydroxymethyl)-7,8-dihydropterin <=> AMP + 6-Hydroxymethyl-7,8-dihydropterin diphosphate (R03503, EC 2.7.6.3). Catalysed by 2-amino-4-hydroxy-6-hydroxymethyldihydropteridine diphosphokinase: Desal_1951.
(9) From the product of step 7: 6-(Hydroxymethyl)-7,8-dihydropterin <=> Dihydropteroate. 6-(Hydroxymethyl)-7,8-dihydropterin + 4-Aminobenzoate <=> Dihydropteroate + H2O (R03066, EC 2.5.1.15). Catalysed by dihydropteroate synthase: Desal_1794.
(10) From the product of step 8: 6-Hydroxymethyl-7,8-dihydropterin diphosphate <=> Dihydropteroate. 6-Hydroxymethyl-7,8-dihydropterin diphosphate + 4-Aminobenzoate <=> Diphosphate + Dihydropteroate (R03067, EC 2.5.1.15). Catalysed by dihydropteroate synthase: Desal_1794.
(11) Dihydropteroate <=> Dihydrofolate. ATP + Dihydropteroate + L-Glutamate <=> ADP + Orthophosphate + Dihydrofolate (R02237, EC 6.3.2.12, 6.3.2.17). Catalysed by dihydrofolate synthase / folylpolyglutamate synthase: Desal_2188.
(12) Dihydrofolate <=> Tetrahydrofolate. Reaction R00936 or R00939. No gene is listed for this step.

[Citrate cycle (TCA cycle, Krebs cycle) (module M00009, partly present)]
(1) Acetyl-CoA + Oxaloacetate <=> Citrate. Reaction R00351 (Desal_0827), as in step 1 of module M00010.
(2) Citrate <=> Isocitrate. Reaction R01325 then R01900 or R01324. No gene is listed for this step.
(3) Isocitrate <=> 2-Oxoglutarate. Reaction R01899 (Desal_1093), as in step 3 of module M00010. Then: Reaction R00268 (Desal_1093), as in step 3 of module M00010. Alternatively: Reaction R00267 (Desal_1093), as in step 3 of module M00010.
(4) 2-Oxoglutarate + Enzyme N6-(lipoyl)lysine => [Dihydrolipoyllysine-residue succinyltransferase] S-succinyldihydrolipoyllysine. Reaction R00621 then R03316 or R01700. No gene is listed for this step.
(5) [Dihydrolipoyllysine-residue succinyltransferase] S-succinyldihydrolipoyllysine => Succinyl-CoA + Enzyme N6-(dihydrolipoyl)lysine. Reaction R02570. No gene is listed for this step.
(6) Enzyme N6-(dihydrolipoyl)lysine <=> Enzyme N6-(lipoyl)lysine. Reaction R07618 (Desal_2997, Desal_3027), as in step 4 of module M00307.
- Alternative to steps 4-5: 2-Oxoglutarate <=> Succinyl-CoA. 2 Reduced ferredoxin + Succinyl-CoA + CO2 + 2 H+ <=> 2 Oxidized ferredoxin + 2-Oxoglutarate + CoA (R01197, EC 1.2.7.11, 1.2.7.3). Catalysed by 2-oxoglutarate/2-oxoacid ferredoxin oxidoreductase subunit alpha: Desal_1527, Desal_3825; 2-oxoglutarate/2-oxoacid ferredoxin oxidoreductase subunit beta: Desal_1528, Desal_3824; 2-oxoglutarate ferredoxin oxidoreductase subunit delta: Desal_1526, Desal_3826; 2-oxoglutarate ferredoxin oxidoreductase subunit gamma: Desal_1529, Desal_3823.
(7) Succinyl-CoA <=> Succinate. ATP + Succinate + CoA <=> ADP + Orthophosphate + Succinyl-CoA (R00405, EC 6.2.1.5). Catalysed by succinyl-CoA synthetase alpha subunit: Desal_2045.
(8) Succinate <=> Fumarate. Quinone + Succinate <=> Hydroquinone + Fumarate (R02164, EC 1.3.5.1). Catalysed by succinate dehydrogenase flavoprotein subunit: Desal_0721; succinate dehydrogenase iron-sulfur subunit: Desal_0722; succinate dehydrogenase subunit C: Desal_0720, Desal_1468.
(9) Fumarate <=> (S)-Malate. (S)-Malate <=> Fumarate + H2O (R01082, EC 4.2.1.2). Catalysed by fumarate hydratase subunit alpha: Desal_0723; fumarate hydratase subunit beta: Desal_0724.
(10) (S)-Malate <=> Oxaloacetate. Reaction R00342 or R00361. No gene is listed for this step.

[Lysine biosynthesis, succinyl-DAP pathway, aspartate => lysine (module M00016, partly present)]
(1) L-Aspartate <=> 4-Phospho-L-aspartate. Reaction R00480 (Desal_1997), as in step 1 of module M00527.
(2) 4-Phospho-L-aspartate <=> L-Aspartate 4-semialdehyde. Reaction R02291 (Desal_2301), as in step 2 of module M00527.
(3) L-Aspartate 4-semialdehyde <=> (2S,4S)-4-Hydroxy-2,3,4,5-tetrahydrodipicolinate. Reaction R10147 (Desal_1588), as in step 3 of module M00527.
(4) (2S,4S)-4-Hydroxy-2,3,4,5-tetrahydrodipicolinate <=> 2,3,4,5-Tetrahydrodipicolinate. Reaction R04198 (Desal_1837), as in step 4 of module M00527. Alternatively: Reaction R04199 (Desal_1837), as in step 4 of module M00527.
(5) 2,3,4,5-Tetrahydrodipicolinate <=> N-Succinyl-2-L-amino-6-oxoheptanedioate. Reaction R04365. No gene is listed for this step.
(6) N-Succinyl-2-L-amino-6-oxoheptanedioate <=> N-Succinyl-LL-2,6-diaminoheptanedioate. N-Succinyl-LL-2,6-diaminoheptanedioate + 2-Oxoglutarate <=> N-Succinyl-2-L-amino-6-oxoheptanedioate + L-Glutamate (R04475, EC 2.6.1.17). Catalysed by acetylornithine/N-succinyldiaminopimelate aminotransferase: Desal_1559, Desal_1626.
